Fatty acid activation in Pseudomonas putida KT2440
Subsystem of m9-EX_ttdca_e:3.19-myristic_acidContext_Model (extrevaro/e-merlin), a genome-scale metabolic model of Pseudomonas putida KT2440. It holds 7 reactions and 2 genes.
The model file names no subsystems; reactions are grouped by the subsystem or pathway that their identifiers have in BiGG, VMH, KEGG or MetaCyc, so a group may be only a fragment of its pathway.

1. Fatty acid  CoA ligase  hexadecanoate, EC 6.2.1.3
   ATP C10H12N5O13P3 + CoA + Hexadecanoate (n-C16:0) => AMP C10H12N5O7P + Palmitoyl-CoA (n-C16:0CoA) + Diphosphate  (cytosol)
   Genes: PP_4549 or PP_4550

2. Fatty acid  CoA ligase  hexadecenoate
   ATP C10H12N5O13P3 + CoA + Hexadecenoate (n-C16:1) => AMP C10H12N5O7P + Hexadecenoyl-CoA (n-C16:1CoA) + Diphosphate  (cytosol)
   Genes: PP_4549 or PP_4550

3. Fatty acid  CoA ligase  octadecanoate, EC 6.2.1.3
   ATP C10H12N5O13P3 + CoA + Octadecanoate (n-C18:0) => AMP C10H12N5O7P + Diphosphate + Stearoyl-CoA (n-C18:0CoA)  (cytosol)
   Genes: PP_4549 or PP_4550

4. Fatty-acid--CoA ligase
   ATP C10H12N5O13P3 + CoA + Vaccenic acid => AMP C10H12N5O7P + Diphosphate + Vaccenyl coenzyme A  (cytosol)
   Genes: PP_4549 or PP_4550

5. Fatty acid  CoA ligase  octadecenoate
   ATP C10H12N5O13P3 + CoA + Octadecenoate (n-C18:1) => AMP C10H12N5O7P + Octadecenoyl-CoA (n-C18:1CoA) + Diphosphate  (cytosol)
   Genes: PP_4549 or PP_4550

6. Linoleic acid:CoA ligase (AMP-forming), EC 6.2.1.3
   ATP C10H12N5O13P3 + CoA + Linoleic acid (all cis C18:2) n-6 => AMP C10H12N5O7P + Linoleic coenzyme A + Diphosphate  (cytosol)
   Genes: PP_4549 or PP_4550

7. Fatty-acid--CoA ligase (octanoate), EC 6.2.1.3
   ATP C10H12N5O13P3 + CoA + Octanoate (n-C8:0) => AMP C10H12N5O7P + Octanoyl-CoA (n-C8:0CoA) + Diphosphate  (cytosol)
   Genes: PP_4549 or PP_4550

Genes: PP_4549, PP_4550